Anaplerotic Reactions in Cellulosimicrobium cellulans PSBB019
Subsystem of EMBL GEMs Cellulosimicrobium cellulans PSBB019, a genome-scale metabolic model of Cellulosimicrobium cellulans PSBB019. It holds 7 reactions and 9 genes.
The model file names no subsystems; reactions are grouped by the subsystem or pathway that their identifiers have in BiGG, VMH, KEGG or MetaCyc, so a group may be only a fragment of its pathway.

1. Isocitrate lyase, EC 4.1.3.1
   Isocitrate => Glyoxylate + Succinate  (cytosol)
   Genes: WP_087472848.1

2. Malate synthase, EC 2.3.3.9
   Acetyl-CoA + Glyoxylate + H2O => CoA + H+ + L-Malate  (cytosol)
   Genes: WP_087469440.1 or WP_087471496.1

3. Malic enzyme (NADP), EC 1.1.1.40
   L-Malate + NADP+ => CO2 + NADPH + Pyruvate  (cytosol)
   Genes: WP_087471060.1

4. Inorganic diphosphatase, EC 3.6.1.1
   H2O + Diphosphate => H+ + 2 Phosphate  (cytosol)
   Genes: WP_087469863.1 or WP_087471021.1 or WP_087472687.1

5. Inorganic triphosphatase, EC 3.6.1.25
   H2O + Inorganic triphosphate => H+ + Phosphate + Diphosphate  (cytosol)
   Genes: WP_087471021.1 or WP_087472687.1

6. Phosphoenolpyruvate carboxylase, EC 4.1.1.31
   CO2 + H2O + Phosphoenolpyruvate => H+ + Oxaloacetate + Phosphate  (cytosol)
   Genes: WP_087473024.1

7. Phosphoenolpyruvate carboxykinase, EC 4.1.1.49
   ATP + Oxaloacetate => ADP + CO2 + Phosphoenolpyruvate  (cytosol)
   Genes: WP_087471192.1